Metabolic pathways - Collimonas arenae (part 1 of 8)
KEGG pathway care01100
Organism: Collimonas arenae (Prokaryotes > Bacteria > Betaproteobacteria > Collimonas)
Projected from a reference pathway through KEGG orthologs, so not all of it need apply to this organism.
Class: Pathway map

Fatty acid biosynthesis, elongation (module M00083, complete in this genome)
Step 1: Acetyl-[acyl-carrier protein] + Malonyl-[acyl-carrier protein] <=> Acetoacetyl-[acp]. Acetyl-[acyl-carrier protein] + Malonyl-[acyl-carrier protein] <=> Acetoacetyl-[acp] + CO2 + Acyl-carrier protein (R04355, EC 2.3.1.179, 2.3.1.41). Catalysed by 3-oxoacyl-[acyl-carrier-protein] synthase I: LT85_2721; 3-oxoacyl-[acyl-carrier-protein] synthase II: LT85_1696, LT85_2718.
Step 2: Acetoacetyl-[acp] <=> (3R)-3-Hydroxybutanoyl-[acyl-carrier protein]. (3R)-3-Hydroxybutanoyl-[acyl-carrier protein] + NADP+ <=> Acetoacetyl-[acp] + NADPH + H+ (R04533, EC 1.1.1.100). Catalysed by 3-oxoacyl-[acyl-carrier protein] reductase: LT85_1694, LT85_2440, LT85_2719, LT85_3588, LT85_3975.
Step 3: (3R)-3-Hydroxybutanoyl-[acyl-carrier protein] <=> But-2-enoyl-[acyl-carrier protein]. (3R)-3-Hydroxybutanoyl-[acyl-carrier protein] <=> But-2-enoyl-[acyl-carrier protein] + H2O (R04428, EC 4.2.1.59). Catalysed by 3-hydroxyacyl-[acyl-carrier-protein] dehydratase: LT85_3419.
Step 4: But-2-enoyl-[acyl-carrier protein] <=> Butyryl-[acp]. Butyryl-[acp] + NAD+ <=> But-2-enoyl-[acyl-carrier protein] + NADH + H+ (R04429, EC 1.3.1.9). Catalysed by enoyl-[acyl-carrier protein] reductase I: LT85_3304. Alternatively: Butyryl-[acp] + NADP+ <=> But-2-enoyl-[acyl-carrier protein] + NADPH + H+ (R04430, EC 1.3.1.10). Catalysed by enoyl-[acyl-carrier protein] reductase I: LT85_3304.
Step 5: Butyryl-[acp] + Malonyl-[acyl-carrier protein] <=> 3-Oxohexanoyl-[acp]. Butyryl-[acp] + Malonyl-[acyl-carrier protein] <=> 3-Oxohexanoyl-[acp] + CO2 + Acyl-carrier protein (R04952, EC 2.3.1.179, 2.3.1.41). Catalysed by 3-oxoacyl-[acyl-carrier-protein] synthase I: LT85_2721; 3-oxoacyl-[acyl-carrier-protein] synthase II: LT85_1696, LT85_2718.
Step 6: 3-Oxohexanoyl-[acp] <=> (3R)-3-Hydroxyhexanoyl-[acyl-carrier protein]. (3R)-3-Hydroxyhexanoyl-[acyl-carrier protein] + NADP+ <=> 3-Oxohexanoyl-[acp] + NADPH + H+ (R04953, EC 1.1.1.100). Catalysed by 3-oxoacyl-[acyl-carrier protein] reductase: LT85_1694, LT85_2440, LT85_2719, LT85_3588, LT85_3975.
Step 7: (3R)-3-Hydroxyhexanoyl-[acyl-carrier protein] <=> trans-Hex-2-enoyl-[acp]. (3R)-3-Hydroxyhexanoyl-[acyl-carrier protein] <=> trans-Hex-2-enoyl-[acp] + H2O (R04954, EC 4.2.1.59). Catalysed by 3-hydroxyacyl-[acyl-carrier-protein] dehydratase: LT85_3419.
Step 8: trans-Hex-2-enoyl-[acp] <=> Hexanoyl-[acp]. Hexanoyl-[acp] + NAD+ <=> trans-Hex-2-enoyl-[acp] + NADH + H+ (R04955, EC 1.3.1.9). Catalysed by enoyl-[acyl-carrier protein] reductase I: LT85_3304. Alternatively: Hexanoyl-[acp] + NADP+ <=> trans-Hex-2-enoyl-[acp] + NADPH + H+ (R04956, EC 1.3.1.10). Catalysed by enoyl-[acyl-carrier protein] reductase I: LT85_3304.
Step 9: Hexanoyl-[acp] + Malonyl-[acyl-carrier protein] <=> 3-Oxooctanoyl-[acp]. Hexanoyl-[acp] + Malonyl-[acyl-carrier protein] <=> 3-Oxooctanoyl-[acp] + CO2 + Acyl-carrier protein (R04957, EC 2.3.1.179, 2.3.1.41). Catalysed by 3-oxoacyl-[acyl-carrier-protein] synthase I: LT85_2721; 3-oxoacyl-[acyl-carrier-protein] synthase II: LT85_1696, LT85_2718.
Step 10: 3-Oxooctanoyl-[acp] <=> (3R)-3-Hydroxyoctanoyl-[acyl-carrier protein]. (3R)-3-Hydroxyoctanoyl-[acyl-carrier protein] + NADP+ <=> 3-Oxooctanoyl-[acp] + NADPH + H+ (R04536, EC 1.1.1.100). Catalysed by 3-oxoacyl-[acyl-carrier protein] reductase: LT85_1694, LT85_2440, LT85_2719, LT85_3588, LT85_3975.
Step 11: (3R)-3-Hydroxyoctanoyl-[acyl-carrier protein] <=> trans-Oct-2-enoyl-[acp]. (3R)-3-Hydroxyoctanoyl-[acyl-carrier protein] <=> trans-Oct-2-enoyl-[acp] + H2O (R04537, EC 4.2.1.59). Catalysed by 3-hydroxyacyl-[acyl-carrier-protein] dehydratase: LT85_3419.
Step 12: trans-Oct-2-enoyl-[acp] <=> Octanoyl-[acp]. Octanoyl-[acp] + NAD+ <=> trans-Oct-2-enoyl-[acp] + NADH + H+ (R04958, EC 1.3.1.9). Catalysed by enoyl-[acyl-carrier protein] reductase I: LT85_3304. Alternatively: Octanoyl-[acp] + NADP+ <=> trans-Oct-2-enoyl-[acp] + NADPH + H+ (R04959, EC 1.3.1.10). Catalysed by enoyl-[acyl-carrier protein] reductase I: LT85_3304.
Step 13: Octanoyl-[acp] + Malonyl-[acyl-carrier protein] <=> 3-Oxodecanoyl-[acp]. Octanoyl-[acp] + Malonyl-[acyl-carrier protein] <=> 3-Oxodecanoyl-[acp] + CO2 + Acyl-carrier protein (R04960, EC 2.3.1.179, 2.3.1.41). Catalysed by 3-oxoacyl-[acyl-carrier-protein] synthase I: LT85_2721; 3-oxoacyl-[acyl-carrier-protein] synthase II: LT85_1696, LT85_2718.
Step 14: 3-Oxodecanoyl-[acp] <=> (3R)-3-Hydroxydecanoyl-[acyl-carrier protein]. (3R)-3-Hydroxydecanoyl-[acyl-carrier protein] + NADP+ <=> 3-Oxodecanoyl-[acp] + NADPH (R04534, EC 1.1.1.100). Catalysed by 3-oxoacyl-[acyl-carrier protein] reductase: LT85_1694, LT85_2440, LT85_2719, LT85_3588, LT85_3975.
Step 15: (3R)-3-Hydroxydecanoyl-[acyl-carrier protein] <=> trans-Dec-2-enoyl-[acp]. (3R)-3-Hydroxydecanoyl-[acyl-carrier protein] <=> trans-Dec-2-enoyl-[acp] + H2O (R04535, EC 4.2.1.59). Catalysed by 3-hydroxyacyl-[acyl-carrier-protein] dehydratase: LT85_3419.
Step 16: trans-Dec-2-enoyl-[acp] <=> Decanoyl-[acp]. Decanoyl-[acp] + NAD+ <=> trans-Dec-2-enoyl-[acp] + NADH + H+ (R04961, EC 1.3.1.9). Catalysed by enoyl-[acyl-carrier protein] reductase I: LT85_3304. Alternatively: Decanoyl-[acp] + NADP+ <=> trans-Dec-2-enoyl-[acp] + NADPH + H+ (R04962, EC 1.3.1.10). Catalysed by enoyl-[acyl-carrier protein] reductase I: LT85_3304.
Step 17: Decanoyl-[acp] + Malonyl-[acyl-carrier protein] <=> 3-Oxododecanoyl-[acp]. Decanoyl-[acp] + Malonyl-[acyl-carrier protein] <=> 3-Oxododecanoyl-[acp] + CO2 + Acyl-carrier protein (R04963, EC 2.3.1.179, 2.3.1.41). Catalysed by 3-oxoacyl-[acyl-carrier-protein] synthase I: LT85_2721; 3-oxoacyl-[acyl-carrier-protein] synthase II: LT85_1696, LT85_2718.
Step 18: 3-Oxododecanoyl-[acp] <=> (3R)-3-Hydroxydodecanoyl-[acyl-carrier protein]. (3R)-3-Hydroxydodecanoyl-[acyl-carrier protein] + NADP+ <=> 3-Oxododecanoyl-[acp] + NADPH + H+ (R04964, EC 1.1.1.100). Catalysed by 3-oxoacyl-[acyl-carrier protein] reductase: LT85_1694, LT85_2440, LT85_2719, LT85_3588, LT85_3975.
Step 19: (3R)-3-Hydroxydodecanoyl-[acyl-carrier protein] <=> trans-Dodec-2-enoyl-[acp]. (3R)-3-Hydroxydodecanoyl-[acyl-carrier protein] <=> trans-Dodec-2-enoyl-[acp] + H2O (R04965, EC 4.2.1.59). Catalysed by 3-hydroxyacyl-[acyl-carrier-protein] dehydratase: LT85_3419.
Step 20: trans-Dodec-2-enoyl-[acp] <=> Dodecanoyl-[acyl-carrier protein]. Dodecanoyl-[acyl-carrier protein] + NAD+ <=> trans-Dodec-2-enoyl-[acp] + NADH + H+ (R04724, EC 1.3.1.9). Catalysed by enoyl-[acyl-carrier protein] reductase I: LT85_3304. Alternatively: Dodecanoyl-[acyl-carrier protein] + NADP+ <=> trans-Dodec-2-enoyl-[acp] + NADPH + H+ (R04725, EC 1.3.1.10). Catalysed by enoyl-[acyl-carrier protein] reductase I: LT85_3304.
Step 21: Dodecanoyl-[acyl-carrier protein] + Malonyl-[acyl-carrier protein] <=> 3-Oxotetradecanoyl-[acp]. Dodecanoyl-[acyl-carrier protein] + Malonyl-[acyl-carrier protein] <=> 3-Oxotetradecanoyl-[acp] + CO2 + Acyl-carrier protein (R04726, EC 2.3.1.179, 2.3.1.41). Catalysed by 3-oxoacyl-[acyl-carrier-protein] synthase I: LT85_2721; 3-oxoacyl-[acyl-carrier-protein] synthase II: LT85_1696, LT85_2718.
Step 22: 3-Oxotetradecanoyl-[acp] <=> (3R)-3-Hydroxytetradecanoyl-[acyl-carrier protein]. (3R)-3-Hydroxytetradecanoyl-[acyl-carrier protein] + NADP+ <=> 3-Oxotetradecanoyl-[acp] + NADPH + H+ (R04566, EC 1.1.1.100). Catalysed by 3-oxoacyl-[acyl-carrier protein] reductase: LT85_1694, LT85_2440, LT85_2719, LT85_3588, LT85_3975.
Step 23: (3R)-3-Hydroxytetradecanoyl-[acyl-carrier protein] <=> trans-Tetradec-2-enoyl-[acp]. (3R)-3-Hydroxytetradecanoyl-[acyl-carrier protein] <=> trans-Tetradec-2-enoyl-[acp] + H2O (R04568, EC 4.2.1.59). Catalysed by 3-hydroxyacyl-[acyl-carrier-protein] dehydratase: LT85_3419.
Step 24: trans-Tetradec-2-enoyl-[acp] <=> Tetradecanoyl-[acp]. Tetradecanoyl-[acp] + NAD+ <=> trans-Tetradec-2-enoyl-[acp] + NADH + H+ (R04966, EC 1.3.1.9). Catalysed by enoyl-[acyl-carrier protein] reductase I: LT85_3304. Alternatively: Tetradecanoyl-[acp] + NADP+ <=> trans-Tetradec-2-enoyl-[acp] + NADPH + H+ (R04967, EC 1.3.1.10). Catalysed by enoyl-[acyl-carrier protein] reductase I: LT85_3304.
Step 25: Tetradecanoyl-[acp] + Malonyl-[acyl-carrier protein] <=> 3-Oxohexadecanoyl-[acp]. Tetradecanoyl-[acp] + Malonyl-[acyl-carrier protein] <=> 3-Oxohexadecanoyl-[acp] + CO2 + Acyl-carrier protein (R04968, EC 2.3.1.179, 2.3.1.41). Catalysed by 3-oxoacyl-[acyl-carrier-protein] synthase I: LT85_2721; 3-oxoacyl-[acyl-carrier-protein] synthase II: LT85_1696, LT85_2718.
Step 26: 3-Oxohexadecanoyl-[acp] <=> (3R)-3-Hydroxypalmitoyl-[acyl-carrier protein]. (3R)-3-Hydroxypalmitoyl-[acyl-carrier protein] + NADP+ <=> 3-Oxohexadecanoyl-[acp] + NADPH + H+ (R04543, EC 1.1.1.100). Catalysed by 3-oxoacyl-[acyl-carrier protein] reductase: LT85_1694, LT85_2440, LT85_2719, LT85_3588, LT85_3975.
Step 27: (3R)-3-Hydroxypalmitoyl-[acyl-carrier protein] <=> trans-Hexadec-2-enoyl-[acp]. (3R)-3-Hydroxypalmitoyl-[acyl-carrier protein] <=> trans-Hexadec-2-enoyl-[acp] + H2O (R04544, EC 4.2.1.59). Catalysed by 3-hydroxyacyl-[acyl-carrier-protein] dehydratase: LT85_3419.
Step 28: trans-Hexadec-2-enoyl-[acp] <=> Hexadecanoyl-[acp]. Hexadecanoyl-[acp] + NAD+ <=> trans-Hexadec-2-enoyl-[acp] + NADH + H+ (R04969, EC 1.3.1.9). Catalysed by enoyl-[acyl-carrier protein] reductase I: LT85_3304. Alternatively: Hexadecanoyl-[acp] + NADP+ <=> trans-Hexadec-2-enoyl-[acp] + NADPH + H+ (R04970, EC 1.3.1.10). Catalysed by enoyl-[acyl-carrier protein] reductase I: LT85_3304.

beta-Oxidation (module M00087, complete in this genome)
Step 1: Palmitoyl-CoA <=> trans-Hexadec-2-enoyl-CoA. Palmitoyl-CoA + FAD <=> trans-Hexadec-2-enoyl-CoA + FADH2 (R01279, EC 1.3.8.7, 1.3.8.8, 1.3.99.-). Catalysed by acyl-CoA dehydrogenase: LT85_4361; long-chain-acyl-CoA dehydrogenase: LT85_3601; acyl-CoA dehydrogenase: LT85_3672.
Step 2: trans-Hexadec-2-enoyl-CoA <=> (S)-3-Hydroxyhexadecanoyl-CoA. (S)-3-Hydroxyhexadecanoyl-CoA <=> trans-Hexadec-2-enoyl-CoA + H2O (R04738, EC 4.2.1.17). Catalysed by enoyl-CoA hydratase: LT85_0779; 3-hydroxyacyl-CoA dehydrogenase / enoyl-CoA hydratase / 3-hydroxybutyryl-CoA epimerase: LT85_3596.
Step 3: (S)-3-Hydroxyhexadecanoyl-CoA <=> 3-Oxopalmitoyl-CoA. (S)-3-Hydroxyhexadecanoyl-CoA + NAD+ <=> 3-Oxopalmitoyl-CoA + NADH + H+ (R04737, EC 1.1.1.35). Catalysed by 3-hydroxyacyl-CoA dehydrogenase / enoyl-CoA hydratase / 3-hydroxybutyryl-CoA epimerase: LT85_3596; 3-hydroxyacyl-CoA dehydrogenase: LT85_0591, LT85_3941.
Step 4: 3-Oxopalmitoyl-CoA <=> Tetradecanoyl-CoA + Acetyl-CoA. Tetradecanoyl-CoA + Acetyl-CoA <=> CoA + 3-Oxopalmitoyl-CoA (R03991, EC 2.3.1.16). Catalysed by acetyl-CoA acyltransferase: LT85_3940, LT85_0592.
Step 5: Tetradecanoyl-CoA <=> trans-Tetradec-2-enoyl-CoA. Tetradecanoyl-CoA + FAD <=> trans-Tetradec-2-enoyl-CoA + FADH2 (R03990, EC 1.3.8.7, 1.3.8.8, 1.3.99.-). Catalysed by acyl-CoA dehydrogenase: LT85_4361; long-chain-acyl-CoA dehydrogenase: LT85_3601; acyl-CoA dehydrogenase: LT85_3672.
Step 6: trans-Tetradec-2-enoyl-CoA <=> (S)-3-Hydroxytetradecanoyl-CoA. (S)-3-Hydroxytetradecanoyl-CoA <=> trans-Tetradec-2-enoyl-CoA + H2O (R04740, EC 4.2.1.17). Catalysed by enoyl-CoA hydratase: LT85_0779; 3-hydroxyacyl-CoA dehydrogenase / enoyl-CoA hydratase / 3-hydroxybutyryl-CoA epimerase: LT85_3596.
Step 7: (S)-3-Hydroxytetradecanoyl-CoA <=> 3-Oxotetradecanoyl-CoA. (S)-3-Hydroxytetradecanoyl-CoA + NAD+ <=> 3-Oxotetradecanoyl-CoA + NADH (R04739, EC 1.1.1.35). Catalysed by 3-hydroxyacyl-CoA dehydrogenase / enoyl-CoA hydratase / 3-hydroxybutyryl-CoA epimerase: LT85_3596; 3-hydroxyacyl-CoA dehydrogenase: LT85_0591, LT85_3941.
Step 8: 3-Oxotetradecanoyl-CoA <=> Lauroyl-CoA + Acetyl-CoA. Lauroyl-CoA + Acetyl-CoA <=> CoA + 3-Oxotetradecanoyl-CoA (R03858, EC 2.3.1.16). Catalysed by acetyl-CoA acyltransferase: LT85_3940, LT85_0592.
Step 9: Lauroyl-CoA <=> 2-trans-Dodecenoyl-CoA. Lauroyl-CoA + FAD <=> 2-trans-Dodecenoyl-CoA + FADH2 (R03857, EC 1.3.8.7, 1.3.8.8, 1.3.99.-). Catalysed by acyl-CoA dehydrogenase: LT85_4361; long-chain-acyl-CoA dehydrogenase: LT85_3601; acyl-CoA dehydrogenase: LT85_3672.
Step 10: 2-trans-Dodecenoyl-CoA <=> (S)-3-Hydroxydodecanoyl-CoA. (S)-3-Hydroxydodecanoyl-CoA <=> 2-trans-Dodecenoyl-CoA + H2O (R04170, EC 4.2.1.17). Catalysed by enoyl-CoA hydratase: LT85_0779; 3-hydroxyacyl-CoA dehydrogenase / enoyl-CoA hydratase / 3-hydroxybutyryl-CoA epimerase: LT85_3596.
Step 11: (S)-3-Hydroxydodecanoyl-CoA <=> 3-Oxododecanoyl-CoA. (S)-3-Hydroxydodecanoyl-CoA + NAD+ <=> 3-Oxododecanoyl-CoA + NADH + H+ (R04741, EC 1.1.1.35). Catalysed by 3-hydroxyacyl-CoA dehydrogenase / enoyl-CoA hydratase / 3-hydroxybutyryl-CoA epimerase: LT85_3596; 3-hydroxyacyl-CoA dehydrogenase: LT85_0591, LT85_3941.
Step 12: 3-Oxododecanoyl-CoA <=> Decanoyl-CoA + Acetyl-CoA. Decanoyl-CoA + Acetyl-CoA <=> CoA + 3-Oxododecanoyl-CoA (R04742, EC 2.3.1.16). Catalysed by acetyl-CoA acyltransferase: LT85_3940, LT85_0592.
Step 13: Decanoyl-CoA <=> trans-Dec-2-enoyl-CoA. Decanoyl-CoA + FAD <=> trans-Dec-2-enoyl-CoA + FADH2 (R04754, EC 1.3.8.7, 1.3.8.8, 1.3.99.-). Catalysed by acyl-CoA dehydrogenase: LT85_4361; long-chain-acyl-CoA dehydrogenase: LT85_3601; acyl-CoA dehydrogenase: LT85_3672.
Step 14: trans-Dec-2-enoyl-CoA <=> (S)-Hydroxydecanoyl-CoA. (S)-Hydroxydecanoyl-CoA <=> trans-Dec-2-enoyl-CoA + H2O (R04744, EC 4.2.1.17). Catalysed by enoyl-CoA hydratase: LT85_0779; 3-hydroxyacyl-CoA dehydrogenase / enoyl-CoA hydratase / 3-hydroxybutyryl-CoA epimerase: LT85_3596.
Step 15: (S)-Hydroxydecanoyl-CoA <=> 3-Oxodecanoyl-CoA. (S)-Hydroxydecanoyl-CoA + NAD+ <=> 3-Oxodecanoyl-CoA + NADH + H+ (R04743, EC 1.1.1.35). Catalysed by 3-hydroxyacyl-CoA dehydrogenase: LT85_0591, LT85_3941.
Step 16: 3-Oxodecanoyl-CoA <=> Octanoyl-CoA + Acetyl-CoA. Octanoyl-CoA + Acetyl-CoA <=> CoA + 3-Oxodecanoyl-CoA (R03778, EC 2.3.1.16). Catalysed by acetyl-CoA acyltransferase: LT85_3940, LT85_0592.
Step 17: Octanoyl-CoA <=> trans-Oct-2-enoyl-CoA. Octanoyl-CoA + FAD <=> trans-Oct-2-enoyl-CoA + FADH2 (R03777, EC 1.3.8.7, 1.3.8.8, 1.3.99.-). Catalysed by acyl-CoA dehydrogenase: LT85_4361; long-chain-acyl-CoA dehydrogenase: LT85_3601; acyl-CoA dehydrogenase: LT85_3672.
Step 18: trans-Oct-2-enoyl-CoA <=> (S)-3-Hydroxyoctanoyl-CoA. (S)-3-Hydroxyoctanoyl-CoA <=> trans-Oct-2-enoyl-CoA + H2O (R04746, EC 4.2.1.17). Catalysed by enoyl-CoA hydratase: LT85_0779; 3-hydroxyacyl-CoA dehydrogenase / enoyl-CoA hydratase / 3-hydroxybutyryl-CoA epimerase: LT85_3596.
Step 19: (S)-3-Hydroxyoctanoyl-CoA <=> 3-Oxooctanoyl-CoA. (S)-3-Hydroxyoctanoyl-CoA + NAD+ <=> 3-Oxooctanoyl-CoA + NADH + H+ (R04745, EC 1.1.1.35). Catalysed by 3-hydroxyacyl-CoA dehydrogenase / enoyl-CoA hydratase / 3-hydroxybutyryl-CoA epimerase: LT85_3596; 3-hydroxyacyl-CoA dehydrogenase: LT85_0591, LT85_3941.
Step 20: 3-Oxooctanoyl-CoA <=> Hexanoyl-CoA + Acetyl-CoA. Hexanoyl-CoA + Acetyl-CoA <=> CoA + 3-Oxooctanoyl-CoA (R04747, EC 2.3.1.16). Catalysed by acetyl-CoA acyltransferase: LT85_3940, LT85_0592.
Step 21: Hexanoyl-CoA <=> trans-Hex-2-enoyl-CoA. Hexanoyl-CoA + FAD <=> trans-Hex-2-enoyl-CoA + FADH2 (R04751, EC 1.3.8.7, 1.3.8.8, 1.3.99.-). Catalysed by acyl-CoA dehydrogenase: LT85_4361; long-chain-acyl-CoA dehydrogenase: LT85_3601; acyl-CoA dehydrogenase: LT85_3672.
Step 22: trans-Hex-2-enoyl-CoA <=> (S)-Hydroxyhexanoyl-CoA. (S)-Hydroxyhexanoyl-CoA <=> trans-Hex-2-enoyl-CoA + H2O (R04749, EC 4.2.1.17). Catalysed by enoyl-CoA hydratase: LT85_0779; 3-hydroxyacyl-CoA dehydrogenase / enoyl-CoA hydratase / 3-hydroxybutyryl-CoA epimerase: LT85_3596.
Step 23: (S)-Hydroxyhexanoyl-CoA <=> 3-Oxohexanoyl-CoA. (S)-Hydroxyhexanoyl-CoA + NAD+ <=> 3-Oxohexanoyl-CoA + NADH + H+ (R04748, EC 1.1.1.35). Catalysed by 3-hydroxyacyl-CoA dehydrogenase / enoyl-CoA hydratase / 3-hydroxybutyryl-CoA epimerase: LT85_3596; 3-hydroxyacyl-CoA dehydrogenase: LT85_0591, LT85_3941.
Step 24: 3-Oxohexanoyl-CoA <=> Butanoyl-CoA + Acetyl-CoA. Acetyl-CoA + Butanoyl-CoA <=> CoA + 3-Oxohexanoyl-CoA (R01177, EC 2.3.1.16, 2.3.1.9). Catalysed by acetyl-CoA C-acetyltransferase: LT85_0322, LT85_2561, LT85_3595, LT85_3940, LT85_4862; acetyl-CoA acyltransferase: LT85_3940, LT85_0592.
Step 25: Butanoyl-CoA <=> Crotonoyl-CoA. Butanoyl-CoA + FAD <=> FADH2 + Crotonoyl-CoA (R01175, EC 1.3.8.7, 1.3.99.-). Catalysed by acyl-CoA dehydrogenase: LT85_4361; acyl-CoA dehydrogenase: LT85_3672.
Step 26: Crotonoyl-CoA <=> (S)-3-Hydroxybutanoyl-CoA. (S)-3-Hydroxybutanoyl-CoA <=> Crotonoyl-CoA + H2O (R03026, EC 4.2.1.17). Catalysed by enoyl-CoA hydratase: LT85_0779; 3-hydroxyacyl-CoA dehydrogenase / enoyl-CoA hydratase / 3-hydroxybutyryl-CoA epimerase: LT85_3596.
Step 27: (S)-3-Hydroxybutanoyl-CoA <=> Acetoacetyl-CoA. (S)-3-Hydroxybutanoyl-CoA + NAD+ <=> Acetoacetyl-CoA + NADH + H+ (R01975, EC 1.1.1.35). Catalysed by 3-hydroxyacyl-CoA dehydrogenase / enoyl-CoA hydratase / 3-hydroxybutyryl-CoA epimerase: LT85_3596; 3-hydroxyacyl-CoA dehydrogenase: LT85_0591, LT85_3941.
Step 28: Acetoacetyl-CoA <=> Acetyl-CoA. 2 Acetyl-CoA <=> CoA + Acetoacetyl-CoA (R00238, EC 2.3.1.16, 2.3.1.9). Catalysed by acetyl-CoA C-acetyltransferase: LT85_0322, LT85_2561, LT85_3595, LT85_3940, LT85_4862; acetyl-CoA acyltransferase: LT85_3940, LT85_0592.

Tetrahydrofolate biosynthesis, GTP => THF (module M00126, complete in this genome)
Step 1: GTP <=> Formamidopyrimidine nucleoside triphosphate. GTP + H2O <=> Formamidopyrimidine nucleoside triphosphate (R00428, EC 3.5.4.16). Catalysed by GTP cyclohydrolase IA: LT85_1289; GTP cyclohydrolase IB: LT85_0812.
Step 2: Formamidopyrimidine nucleoside triphosphate <=> 2,5-Diaminopyrimidine nucleoside triphosphate. Formamidopyrimidine nucleoside triphosphate + H2O <=> 2,5-Diaminopyrimidine nucleoside triphosphate + Formate (R05046, EC 3.5.4.16). Catalysed by GTP cyclohydrolase IA: LT85_1289; GTP cyclohydrolase IB: LT85_0812.
Step 3: 2,5-Diaminopyrimidine nucleoside triphosphate <=> 2,5-Diamino-6-(5'-triphosphoryl-3',4'-trihydroxy-2'-oxopentyl)-amino-4-oxopyrimidine (R05048, EC 3.5.4.16). Catalysed by GTP cyclohydrolase IA: LT85_1289; GTP cyclohydrolase IB: LT85_0812.
Step 4: 2,5-Diamino-6-(5'-triphosphoryl-3',4'-trihydroxy-2'-oxopentyl)-amino-4-oxopyrimidine <=> 7,8-Dihydroneopterin 3'-triphosphate. 7,8-Dihydroneopterin 3'-triphosphate + H2O <=> 2,5-Diamino-6-(5'-triphosphoryl-3',4'-trihydroxy-2'-oxopentyl)-amino-4-oxopyrimidine (R04639, EC 3.5.4.16). Catalysed by GTP cyclohydrolase IA: LT85_1289; GTP cyclohydrolase IB: LT85_0812.
Step 5: 7,8-Dihydroneopterin 3'-triphosphate <=> Dihydroneopterin phosphate. 7,8-Dihydroneopterin 3'-triphosphate + H2O <=> Dihydroneopterin phosphate + Diphosphate (R04638, EC 3.6.1.67). Catalysed by dihydroneopterin triphosphate diphosphatase: LT85_0711.
Step 6: Dihydroneopterin phosphate <=> 7,8-Dihydroneopterin. Reaction R04621. No gene is listed for this step.
* Alternative to steps 5-6: 7,8-Dihydroneopterin 3'-triphosphate <=> 7,8-Dihydroneopterin. 7,8-Dihydroneopterin 3'-triphosphate + 3 H2O <=> 7,8-Dihydroneopterin + 3 Orthophosphate (R04620, EC 3.1.3.1). Catalysed by alkaline phosphatase: LT85_4438, LT85_4439; alkaline phosphatase D: LT85_2594, LT85_4165.
Step 7: 7,8-Dihydroneopterin <=> 6-(Hydroxymethyl)-7,8-dihydropterin. 7,8-Dihydroneopterin <=> Glycolaldehyde + 6-(Hydroxymethyl)-7,8-dihydropterin (R03504, EC 4.1.2.25). Catalysed by 7,8-dihydroneopterin aldolase/epimerase/oxygenase: LT85_0370, LT85_1488.
Step 8: 6-(Hydroxymethyl)-7,8-dihydropterin <=> 6-Hydroxymethyl-7,8-dihydropterin diphosphate. ATP + 6-(Hydroxymethyl)-7,8-dihydropterin <=> AMP + 6-Hydroxymethyl-7,8-dihydropterin diphosphate (R03503, EC 2.7.6.3). Catalysed by 2-amino-4-hydroxy-6-hydroxymethyldihydropteridine diphosphokinase: LT85_4385.
Step 9: From the product of step 7: 6-(Hydroxymethyl)-7,8-dihydropterin <=> Dihydropteroate. 6-(Hydroxymethyl)-7,8-dihydropterin + 4-Aminobenzoate <=> Dihydropteroate + H2O (R03066, EC 2.5.1.15). Catalysed by dihydropteroate synthase: LT85_2100.
Step 10: From the product of step 8: 6-Hydroxymethyl-7,8-dihydropterin diphosphate <=> Dihydropteroate. 6-Hydroxymethyl-7,8-dihydropterin diphosphate + 4-Aminobenzoate <=> Diphosphate + Dihydropteroate (R03067, EC 2.5.1.15). Catalysed by dihydropteroate synthase: LT85_2100.
Step 11: Dihydropteroate <=> Dihydrofolate. ATP + Dihydropteroate + L-Glutamate <=> ADP + Orthophosphate + Dihydrofolate (R02237, EC 6.3.2.12, 6.3.2.17). Catalysed by dihydrofolate synthase / folylpolyglutamate synthase: LT85_2743.
Step 12: Dihydrofolate <=> Tetrahydrofolate. Tetrahydrofolate + NAD+ <=> Dihydrofolate + NADH + H+ (R00936, EC 1.5.1.3). Catalysed by dihydrofolate reductase: LT85_3340. Alternatively: Tetrahydrofolate + NADP+ <=> Dihydrofolate + NADPH + H+ (R00939, EC 1.5.1.3). Catalysed by dihydrofolate reductase: LT85_3340.

De novo purine biosynthesis, PRPP + glutamine => IMP (module M00048, complete in this genome)
Step 1: 5-Phospho-alpha-D-ribose 1-diphosphate + L-Glutamine <=> 5-Phosphoribosylamine. 5-Phosphoribosylamine + Diphosphate + L-Glutamate <=> L-Glutamine + 5-Phospho-alpha-D-ribose 1-diphosphate + H2O (R01072, EC 2.4.2.14). Catalysed by amidophosphoribosyltransferase: LT85_2740.
Step 2: 5-Phosphoribosylamine <=> 5'-Phosphoribosylglycinamide. ATP + 5-Phosphoribosylamine + Glycine <=> ADP + Orthophosphate + 5'-Phosphoribosylglycinamide (R04144, EC 6.3.4.13). Catalysed by phosphoribosylamine---glycine ligase: LT85_1194.
Step 3: 5'-Phosphoribosylglycinamide <=> 5'-Phosphoribosyl-N-formylglycinamide. 10-Formyltetrahydrofolate + 5'-Phosphoribosylglycinamide <=> Tetrahydrofolate + 5'-Phosphoribosyl-N-formylglycinamide (R04325, EC 2.1.2.2). Catalysed by phosphoribosylglycinamide formyltransferase 1: LT85_3541. Alternatively: Formate + ATP + 5'-Phosphoribosylglycinamide <=> ADP + Orthophosphate + 5'-Phosphoribosyl-N-formylglycinamide (R06974, EC 6.3.1.21). Catalysed by phosphoribosylglycinamide formyltransferase 2: LT85_3378.
Step 4: 5'-Phosphoribosyl-N-formylglycinamide <=> 2-(Formamido)-N1-(5'-phosphoribosyl)acetamidine. ATP + 5'-Phosphoribosyl-N-formylglycinamide + L-Glutamine + H2O <=> ADP + Orthophosphate + 2-(Formamido)-N1-(5'-phosphoribosyl)acetamidine + L-Glutamate (R04463, EC 6.3.5.3). Catalysed by phosphoribosylformylglycinamidine synthase: LT85_2219.
Step 5: 2-(Formamido)-N1-(5'-phosphoribosyl)acetamidine <=> Aminoimidazole ribotide. ATP + 2-(Formamido)-N1-(5'-phosphoribosyl)acetamidine <=> ADP + Orthophosphate + Aminoimidazole ribotide (R04208, EC 6.3.3.1). Catalysed by phosphoribosylformylglycinamidine cyclo-ligase: LT85_4390.
Step 6: Aminoimidazole ribotide <=> 5-Carboxyamino-1-(5-phospho-D-ribosyl)imidazole. ATP + Aminoimidazole ribotide + HCO3- <=> ADP + Orthophosphate + 5-Carboxyamino-1-(5-phospho-D-ribosyl)imidazole (R07404, EC 6.3.4.18). Catalysed by 5-(carboxyamino)imidazole ribonucleotide synthase: LT85_4328.
Step 7: 5-Carboxyamino-1-(5-phospho-D-ribosyl)imidazole <=> 1-(5-Phospho-D-ribosyl)-5-amino-4-imidazolecarboxylate (R07405, EC 5.4.99.18). Catalysed by 5-(carboxyamino)imidazole ribonucleotide mutase: LT85_4329.
Step 8: 1-(5-Phospho-D-ribosyl)-5-amino-4-imidazolecarboxylate <=> 1-(5'-Phosphoribosyl)-5-amino-4-(N-succinocarboxamide)-imidazole. ATP + 1-(5-Phospho-D-ribosyl)-5-amino-4-imidazolecarboxylate + L-Aspartate <=> ADP + Orthophosphate + 1-(5'-Phosphoribosyl)-5-amino-4-(N-succinocarboxamide)-imidazole (R04591, EC 6.3.2.6). Catalysed by phosphoribosylaminoimidazole-succinocarboxamide synthase: LT85_4330.
Step 9: 1-(5'-Phosphoribosyl)-5-amino-4-(N-succinocarboxamide)-imidazole <=> 1-(5'-Phosphoribosyl)-5-amino-4-imidazolecarboxamide. 1-(5'-Phosphoribosyl)-5-amino-4-(N-succinocarboxamide)-imidazole <=> Fumarate + 1-(5'-Phosphoribosyl)-5-amino-4-imidazolecarboxamide (R04559, EC 4.3.2.2). Catalysed by adenylosuccinate lyase: LT85_0846.
Step 10: 1-(5'-Phosphoribosyl)-5-amino-4-imidazolecarboxamide <=> 1-(5'-Phosphoribosyl)-5-formamido-4-imidazolecarboxamide. 10-Formyltetrahydrofolate + 1-(5'-Phosphoribosyl)-5-amino-4-imidazolecarboxamide <=> Tetrahydrofolate + 1-(5'-Phosphoribosyl)-5-formamido-4-imidazolecarboxamide (R04560, EC 2.1.2.3). Catalysed by phosphoribosylaminoimidazolecarboxamide formyltransferase / IMP cyclohydrolase: LT85_4503.
Step 11: 1-(5'-Phosphoribosyl)-5-formamido-4-imidazolecarboxamide <=> IMP. IMP + H2O <=> 1-(5'-Phosphoribosyl)-5-formamido-4-imidazolecarboxamide (R01127, EC 3.5.4.10). Catalysed by phosphoribosylaminoimidazolecarboxamide formyltransferase / IMP cyclohydrolase: LT85_4503.

Pentose phosphate pathway (Pentose phosphate cycle) (module M00004, complete in this genome)
Step 1: beta-D-Glucose 6-phosphate <=> D-Glucono-1,5-lactone 6-phosphate. beta-D-Glucose 6-phosphate + NADP+ <=> D-Glucono-1,5-lactone 6-phosphate + NADPH + H+ (R02736, EC 1.1.1.363, 1.1.1.49). Catalysed by glucose-6-phosphate 1-dehydrogenase: LT85_3315, LT85_3323. Alternatively: beta-D-Glucose 6-phosphate + NAD+ <=> D-Glucono-1,5-lactone 6-phosphate + NADH + H+ (R10907, EC 1.1.1.363). Catalysed by glucose-6-phosphate 1-dehydrogenase: LT85_3315, LT85_3323.
Step 2: D-Glucono-1,5-lactone 6-phosphate <=> 6-Phospho-D-gluconate. D-Glucono-1,5-lactone 6-phosphate + H2O <=> 6-Phospho-D-gluconate (R02035, EC 3.1.1.31). Catalysed by 6-phosphogluconolactonase: LT85_0232, LT85_1063.
Step 3: 6-Phospho-D-gluconate <=> D-Ribulose 5-phosphate. 6-Phospho-D-gluconate + NADP+ <=> D-Ribulose 5-phosphate + CO2 + NADPH + H+ (R01528, EC 1.1.1.44). Catalysed by 6-phosphogluconate dehydrogenase: LT85_3004. Alternatively: 6-Phospho-D-gluconate + NAD+ <=> D-Ribulose 5-phosphate + CO2 + NADH + H+ (R10221, EC 1.1.1.343). Catalysed by 6-phosphogluconate dehydrogenase: LT85_3004.
Step 4: D-Ribulose 5-phosphate <=> D-Xylulose 5-phosphate (R01529, EC 5.1.3.1). Catalysed by ribulose-phosphate 3-epimerase: LT85_0774.
Step 5: From the product of step 3: D-Ribulose 5-phosphate <=> D-Ribose 5-phosphate. D-Ribose 5-phosphate <=> D-Ribulose 5-phosphate (R01056, EC 5.3.1.6). Catalysed by ribose 5-phosphate isomerase A: LT85_3465.
Step 6: D-Ribose 5-phosphate + D-Xylulose 5-phosphate <=> Sedoheptulose 7-phosphate + D-Glyceraldehyde 3-phosphate. Sedoheptulose 7-phosphate + D-Glyceraldehyde 3-phosphate <=> D-Ribose 5-phosphate + D-Xylulose 5-phosphate (R01641, EC 2.2.1.1). Catalysed by transketolase: LT85_1246.
Step 7: Sedoheptulose 7-phosphate + D-Glyceraldehyde 3-phosphate <=> D-Erythrose 4-phosphate + D-Fructose 6-phosphate (R08575, EC 2.2.1.2). Catalysed by transaldolase: LT85_1631, LT85_3328.
Step 8: D-Erythrose 4-phosphate + D-Xylulose 5-phosphate <=> D-Fructose 6-phosphate + D-Glyceraldehyde 3-phosphate. D-Fructose 6-phosphate + D-Glyceraldehyde 3-phosphate <=> D-Erythrose 4-phosphate + D-Xylulose 5-phosphate (R01067, EC 2.2.1.1). Catalysed by transketolase: LT85_1246.
Step 9: D-Fructose 6-phosphate <=> alpha-D-Glucose 6-phosphate. alpha-D-Glucose 6-phosphate <=> D-Fructose 6-phosphate (R13199, EC 5.3.1.9). Catalysed by glucose-6-phosphate isomerase: LT85_3314.
Step 10: alpha-D-Glucose 6-phosphate <=> beta-D-Glucose 6-phosphate (R02739, EC 5.1.3.15, 5.3.1.9). Catalysed by glucose-6-phosphate 1-epimerase: LT85_4677; glucose-6-phosphate isomerase: LT85_3314.

Citrate cycle (TCA cycle, Krebs cycle) (module M00009, complete in this genome)
Step 1: Acetyl-CoA + Oxaloacetate <=> Citrate. Citrate + CoA <=> Acetyl-CoA + H2O + Oxaloacetate (R00351, EC 2.3.3.1, 2.3.3.5). Catalysed by citrate synthase: LT85_2896, LT85_3106, LT85_3593; 2-methylcitrate synthase: LT85_3288.
Step 2: Citrate <=> Isocitrate. Citrate <=> cis-Aconitate + H2O (R01325, EC 4.2.1.3). Catalysed by aconitate hydratase: LT85_2906. Then: Isocitrate <=> cis-Aconitate + H2O (R01900, EC 4.2.1.3). Catalysed by aconitate hydratase: LT85_2906. Alternatively: Citrate <=> Isocitrate (R01324, EC 4.2.1.3). Catalysed by aconitate hydratase: LT85_2906.
Step 3: Isocitrate <=> 2-Oxoglutarate. Isocitrate + NADP+ <=> Oxalosuccinate + NADPH + H+ (R01899, EC 1.1.1.42). Catalysed by isocitrate dehydrogenase: LT85_1229, LT85_1716. Then: Oxalosuccinate <=> 2-Oxoglutarate + CO2 (R00268, EC 1.1.1.42). Catalysed by isocitrate dehydrogenase: LT85_1229, LT85_1716. Alternatively: Isocitrate + NADP+ <=> 2-Oxoglutarate + CO2 + NADPH + H+ (R00267, EC 1.1.1.42). Catalysed by isocitrate dehydrogenase: LT85_1229, LT85_1716.
Step 4: 2-Oxoglutarate + Enzyme N6-(lipoyl)lysine => [Dihydrolipoyllysine-residue succinyltransferase] S-succinyldihydrolipoyllysine. 2-Oxoglutarate + Thiamin diphosphate <=> 3-Carboxy-1-hydroxypropyl-ThPP + CO2 (R00621, EC 1.2.4.2). Catalysed by 2-oxoglutarate dehydrogenase E1 component: LT85_2895. Then: 3-Carboxy-1-hydroxypropyl-ThPP + Enzyme N6-(lipoyl)lysine <=> [Dihydrolipoyllysine-residue succinyltransferase] S-succinyldihydrolipoyllysine + Thiamin diphosphate (R03316, EC 1.2.4.2). Catalysed by 2-oxoglutarate dehydrogenase E1 component: LT85_2895. Alternatively: 2-Oxoglutarate + Enzyme N6-(lipoyl)lysine <=> [Dihydrolipoyllysine-residue succinyltransferase] S-succinyldihydrolipoyllysine + CO2 (R01700, EC 1.2.4.2). Catalysed by 2-oxoglutarate dehydrogenase E1 component: LT85_2895.
Step 5: [Dihydrolipoyllysine-residue succinyltransferase] S-succinyldihydrolipoyllysine => Succinyl-CoA + Enzyme N6-(dihydrolipoyl)lysine. Succinyl-CoA + Enzyme N6-(dihydrolipoyl)lysine <=> CoA + [Dihydrolipoyllysine-residue succinyltransferase] S-succinyldihydrolipoyllysine (R02570, EC 2.3.1.61). Catalysed by 2-oxoglutarate dehydrogenase E2 component (dihydrolipoamide succinyltransferase): LT85_2894.
Step 6: Enzyme N6-(dihydrolipoyl)lysine <=> Enzyme N6-(lipoyl)lysine. Enzyme N6-(dihydrolipoyl)lysine + NAD+ <=> Enzyme N6-(lipoyl)lysine + NADH + H+ (R07618, EC 1.8.1.4). Catalysed by dihydrolipoyl dehydrogenase: LT85_2893, LT85_4069.
Step 7: Succinyl-CoA <=> Succinate. ATP + Succinate + CoA <=> ADP + Orthophosphate + Succinyl-CoA (R00405, EC 6.2.1.5). Catalysed by succinyl-CoA synthetase alpha subunit: LT85_4346; succinyl-CoA synthetase beta subunit: LT85_4347.
Step 8: Succinate <=> Fumarate. Quinone + Succinate <=> Hydroquinone + Fumarate (R02164, EC 1.3.5.1). Catalysed by succinate dehydrogenase flavoprotein subunit: LT85_2899; succinate dehydrogenase iron-sulfur subunit: LT85_2898; succinate dehydrogenase cytochrome b subunit: LT85_2901; succinate dehydrogenase membrane anchor subunit: LT85_2900.
